Polyprenyl Metabolism in Rhizobium leguminosarum bv trifolii WSM1689
Subsystem of EMBL GEMs Rhizobium leguminosarum bv trifolii WSM1689, a genome-scale metabolic model of Rhizobium leguminosarum bv trifolii WSM1689. It holds 3 reactions and 2 genes.
The model file names no subsystems; reactions are grouped by the subsystem or pathway that their identifiers have in BiGG, VMH, KEGG or MetaCyc, so a group may be only a fragment of its pathway.

1. Decaprenyl synthase, EC 2.5.1.91
   Farnesyl diphosphate + 7 Isopentenyl diphosphate -> 7 Diphosphate + All trans Decaprenyl diphosphate  (cytosol)
   Genes: WP_025394412.1

2. Undecaprenyl-diphosphate synthase
   Isopentenyl diphosphate + All trans Decaprenyl diphosphate -> Diphosphate + Undecaprenyl diphosphate  (cytosol)
   Genes: WP_025394412.1

3. 2C-methyl-D-erythritol 2,4 cyclodiphosphate dehydratase
   2-C-methyl-D-erythritol 2,4-cyclodiphosphate + H+ -> 1-hydroxy-2-methyl-2-(E)-butenyl 4-diphosphate + H2O  (cytosol)
   Genes: WP_025396418.1